Lysine metabolism in Escherichia coli P0301867 1
Subsystem of AGORA2 Escherichia coli P0301867 1, a genome-scale metabolic model of Escherichia coli P0301867 1, version 2.01. It holds 15 reactions and 12 genes.

1. 4-hydroxy-tetrahydrodipicolinate synthase
   L-Aspartate 4-semialdehyde + Pyruvate ⇌ 4-hydroxy-tetrahydrodipicolinate + H2O + H+  (cytosol)
   Genes: 1116066.3.2998.peg

2. 4-hydroxy-tetrahydrodipicolinate reductase
   4-hydroxy-tetrahydrodipicolinate + H+ + NADH ⇌ H2O + NAD+ + 2,3,4,5-Tetrahydrodipicolinate  (cytosol)
   Genes: 1116066.3.281.peg

3. tetrahydrodipicolinate succinylase, EC 2.3.1.117
   H2O + Succinyl-CoA + 2,3,4,5-Tetrahydrodipicolinate → CoA + N-Succinyl-2-L-amino-6-oxoheptanedioate  (cytosol)
   Genes: 1116066.3.418.peg

4. succinyldiaminopimelate transaminase, EC 2.6.1.17
   2-Oxoglutarate + N-Succinyl-LL-2,6-diaminoheptanedioate ⇌ L-glutamate + N-Succinyl-2-L-amino-6-oxoheptanedioate  (cytosol)
   Genes: 1116066.3.4117_8.peg

5. 5-aminopentanoate:2-oxoglutarate aminotransferase, EC 2.6.1.48
   5-Aminopentanoate + 2-Oxoglutarate ⇌ L-glutamate + 5-Oxopentanoate  (cytosol)

6. glutarate-semialdehyde:NAD+ oxidoreductase, EC 1.2.1.20
   H2O + NAD+ + 5-Oxopentanoate ⇌ Glutarate + 2 H+ + NADH  (cytosol)

7. glutaryl-CoA synthetase, EC 6.2.1.6
   ATP + CoA + Glutarate → ADP + glutaryl-CoA(5-) + phosphate  (cytosol)

8. N-acetyl-L,L-diaminopimelate deacetylase, EC 3.5.1.47
   H2O + N6-Acetyl-LL-2,6-diaminoheptanedioate ⇌ LL-2,6-Diaminoheptanedioate + Acetate  (cytosol)
   Genes: 1116066.3.4686_17.peg

9. diaminopimelate epimerase, EC 5.1.1.7
   LL-2,6-Diaminoheptanedioate ⇌ meso-2,6-Diaminoheptanedioate  (cytosol)
   Genes: ECP03018671_RS23330

10. diaminopimelate decarboxylase, EC 4.1.1.20
   meso-2,6-Diaminoheptanedioate + H+ → CO2 + L-lysine  (cytosol)
   Genes: 1116066.3.2669_21.peg or 1116066.3.4700_22.peg

11. Lysine 2,3-aminomutase (EC 5.4.3.2)
   L-lysine ⇌ (3S)-3,6-Diaminohexanoate  (cytosol)
   Genes: ECP03018671_RS25780

12. lysine decarboxylase, EC 4.1.1.18
   H+ + L-lysine → 1,5-Diaminopentane + CO2  (cytosol)
   Genes: ECP03018671_RS25290 or ECP03018671_RS02190

13. Cadaverine aminotranferase
   1,5-Diaminopentane + 2-Oxoglutarate → L-glutamate + H2O + H+ + Piperideine  (cytosol)

14. Piperideine dehydrogenase, EC 1.5.1
   2 H2O + NAD+ + Piperideine → 5-Aminopentanoate + H+ + NADH  (cytosol)

15. succinyl-diaminopimelate desuccinylase, EC 3.5.1.18
   H2O + N-Succinyl-LL-2,6-diaminoheptanedioate → LL-2,6-Diaminoheptanedioate + Succinate  (cytosol)
   Genes: 1116066.3.2991.peg

Genes: 1116066.3.281.peg, 1116066.3.2998.peg, 1116066.3.4686_17.peg, 1116066.3.2669_21.peg, 1116066.3.4700_22.peg, ECP03018671_RS23330, ECP03018671_RS25780, ECP03018671_RS25290, ECP03018671_RS02190, 1116066.3.2991.peg, 1116066.3.4117_8.peg, 1116066.3.418.peg